One subsystem of ecModel_batch (SysBioChalmers/EnzymeConstrained_humanModels), a genome-scale metabolic model of Homo sapiens: 493 reactions and 21 genes (part 1 of 3).

reaction | equation | compartment | EC | gene rule | PMID
(arm) | 2 H+ + O2 + testosterone => pmet_HMR_2029 | cytosol | - | CYP1B1 or CYP2U1 or CYP2S1 | -
(No1) | 2.2694e-06 prot_Q16678 [extracellular] + pmet_HMR_2029 [cytosol] => 19-hydroxytestosterone [cytosol] + H2O [cytosol] | several | - | CYP1B1 | -
(arm) | 19-hydroxytestosterone + 2 H+ + O2 => pmet_HMR_2030 | cytosol | - | CYP1B1 or CYP2U1 or CYP2S1 | -
(No1) | 2.2694e-06 prot_Q16678 [extracellular] + pmet_HMR_2030 [cytosol] => 19-oxo-testosterone [cytosol] + 2 H2O [cytosol] | several | - | CYP1B1 | -
(arm) | 19-oxo-testosterone + NADPH + O2 => pmet_HMR_2031 | cytosol | - | CYP1B1 or CYP2U1 or CYP2S1 | -
(No1) | 2.1786e-05 prot_Q16678 [extracellular] + pmet_HMR_2031 [cytosol] => estradiol-17beta [cytosol] + formate [cytosol] + H2O [cytosol] + NADP+ [cytosol] | several | - | CYP1B1 | -
(arm) | estradiol-17beta + H+ + NADPH + O2 => pmet_HMR_2042 | cytosol | - | CYP1B1 or CYP2U1 or CYP2S1 | -
(No1) | 2.1786e-05 prot_Q16678 [extracellular] + pmet_HMR_2042 [cytosol] => 2-hydroxyestradiol-17beta [cytosol] + H2O [cytosol] + NADP+ [cytosol] | several | - | CYP1B1 | -
(arm) | 2-hydroxyestradiol-17beta + SAM => pmet_HMR_2045 | cytosol | - | COMT or LRRC51 | -
(No1) | 0.00028058 prot_P21964 [extracellular] + pmet_HMR_2045 [cytosol] => 2-methoxyestradiol-17beta [cytosol] + H+ [cytosol] + SAH [cytosol] | several | - | COMT | -
(reversible) (arm) | 2-methoxyestradiol-17beta + H+ + SAH => pmet_HMR_2045_REV | cytosol | - | COMT or LRRC51 | -
(reversible) (No1) | 0.00028058 prot_P21964 [extracellular] + pmet_HMR_2045_REV [cytosol] => 2-hydroxyestradiol-17beta [cytosol] + SAM [cytosol] | several | - | COMT | -
(reversible) (arm) | 2-hydroxyestradiol-17beta + SAM => pmet_HMR_2044_REV | cytosol | - | COMT or LRRC51 | -
(reversible) (No1) | 0.00028058 prot_P21964 [extracellular] + pmet_HMR_2044_REV [cytosol] => 2-hydroxy-3-methoxy-17beta-estradiol [cytosol] + H+ [cytosol] + SAH [cytosol] | several | - | COMT | -
(arm) | 2-hydroxy-3-methoxy-17beta-estradiol + H+ + SAH => pmet_HMR_2044 | cytosol | - | COMT or LRRC51 | -
(No1) | 0.00028058 prot_P21964 [extracellular] + pmet_HMR_2044 [cytosol] => 2-hydroxyestradiol-17beta [cytosol] + SAM [cytosol] | several | - | COMT | -
(reversible) (No1) | 2-hydroxyestradiol-17beta [cytosol] + H+ [cytosol] + H2O2 [cytosol] + 2.9026e-07 prot_P30041 [extracellular] => 17beta-estradiol-2,3-semiquinone [cytosol] + 2 H2O [cytosol] | several | - | PRDX6 | -
(No1) | 17beta-estradiol-2,3-semiquinone [cytosol] + 2 H2O [cytosol] + 1.3275e-08 prot_P30041 [extracellular] => 2-hydroxyestradiol-17beta [cytosol] + H+ [cytosol] + H2O2 [cytosol] | several | - | PRDX6 | -
(No2) | 0.00028058 prot_Q8WZ04 [extracellular] + pmet_HMR_2044 [cytosol] => 2-hydroxyestradiol-17beta [cytosol] + SAM [cytosol] | several | - | LRRC51 | -
(reversible) (No2) | 0.00028058 prot_Q8WZ04 [extracellular] + pmet_HMR_2044_REV [cytosol] => 2-hydroxy-3-methoxy-17beta-estradiol [cytosol] + H+ [cytosol] + SAH [cytosol] | several | - | LRRC51 | -
(reversible) (No2) | 0.00028058 prot_Q8WZ04 [extracellular] + pmet_HMR_2045_REV [cytosol] => 2-hydroxyestradiol-17beta [cytosol] + SAM [cytosol] | several | - | LRRC51 | -
(No2) | 0.00028058 prot_Q8WZ04 [extracellular] + pmet_HMR_2045 [cytosol] => 2-methoxyestradiol-17beta [cytosol] + H+ [cytosol] + SAH [cytosol] | several | - | LRRC51 | -
(No2) | 2.1786e-05 prot_Q7Z449 [extracellular] + pmet_HMR_2042 [cytosol] => 2-hydroxyestradiol-17beta [cytosol] + H2O [cytosol] + NADP+ [cytosol] | several | - | CYP2U1 | -
(No3) | 2.1786e-05 prot_Q96SQ9 [extracellular] + pmet_HMR_2042 [cytosol] => 2-hydroxyestradiol-17beta [cytosol] + H2O [cytosol] + NADP+ [cytosol] | several | - | CYP2S1 | -
(No2) | 2.1786e-05 prot_Q7Z449 [extracellular] + pmet_HMR_2031 [cytosol] => estradiol-17beta [cytosol] + formate [cytosol] + H2O [cytosol] + NADP+ [cytosol] | several | - | CYP2U1 | -
(No3) | 2.1786e-05 prot_Q96SQ9 [extracellular] + pmet_HMR_2031 [cytosol] => estradiol-17beta [cytosol] + formate [cytosol] + H2O [cytosol] + NADP+ [cytosol] | several | - | CYP2S1 | -
(No2) | 2.2694e-06 prot_Q7Z449 [extracellular] + pmet_HMR_2030 [cytosol] => 19-oxo-testosterone [cytosol] + 2 H2O [cytosol] | several | - | CYP2U1 | -
(No3) | 2.2694e-06 prot_Q96SQ9 [extracellular] + pmet_HMR_2030 [cytosol] => 19-oxo-testosterone [cytosol] + 2 H2O [cytosol] | several | - | CYP2S1 | -
(No2) | 2.2694e-06 prot_Q7Z449 [extracellular] + pmet_HMR_2029 [cytosol] => 19-hydroxytestosterone [cytosol] + H2O [cytosol] | several | - | CYP2U1 | -
(No3) | 2.2694e-06 prot_Q96SQ9 [extracellular] + pmet_HMR_2029 [cytosol] => 19-hydroxytestosterone [cytosol] + H2O [cytosol] | several | - | CYP2S1 | -
(arm) | 4-androstene-3,17-dione + 2 H+ + O2 => pmet_HMR_2032 | cytosol | - | CYP1B1 or CYP2U1 or CYP2S1 | -
(No1) | 2.2694e-06 prot_Q16678 [extracellular] + pmet_HMR_2032 [cytosol] => 19-hydroxyandrostenedione [cytosol] + H2O [cytosol] | several | - | CYP1B1 | -
(arm) | 19-hydroxyandrostenedione + 2 H+ + O2 => pmet_HMR_2033 | cytosol | - | CYP1B1 or CYP2U1 or CYP2S1 | -
(No1) | 2.2694e-06 prot_Q16678 [extracellular] + pmet_HMR_2033 [cytosol] => 19-oxoandrostenedione [cytosol] + 2 H2O [cytosol] | several | - | CYP1B1 | -
(arm) | 19-oxoandrostenedione + NADPH + O2 => pmet_HMR_2034 | cytosol | - | CYP1B1 or CYP2U1 or CYP2S1 | -
(No1) | 2.1786e-05 prot_Q16678 [extracellular] + pmet_HMR_2034 [cytosol] => estrone [cytosol] + formate [cytosol] + H2O [cytosol] + NADP+ [cytosol] | several | - | CYP1B1 | -
(arm) | estrone + H+ + NADPH => pmet_HMR_2036 | cytosol | - | HSD17B7 or HSD17B12 or HSD17B11 or HSD17B8 | -
(No1) | 4.7893e-05 prot_P56937 [extracellular] + pmet_HMR_2036 [cytosol] => estradiol-17beta [cytosol] + NADP+ [cytosol] | several | - | HSD17B7 | -
(No2) | 1.5518e-06 prot_Q53GQ0 [extracellular] + pmet_HMR_2036 [cytosol] => estradiol-17beta [cytosol] + NADP+ [cytosol] | several | - | HSD17B12 | -
(No3) | 4.7893e-05 prot_Q8NBQ5 [extracellular] + pmet_HMR_2036 [cytosol] => estradiol-17beta [cytosol] + NADP+ [cytosol] | several | - | HSD17B11 | -
(No4) | 1.5518e-06 prot_Q92506 [extracellular] + pmet_HMR_2036 [cytosol] => estradiol-17beta [cytosol] + NADP+ [cytosol] | several | - | HSD17B8 | -
(arm) | estrone + PAPS => pmet_HMR_2037 | cytosol | - | SULT1A1 or SULT1A3 | -
(No1) | 0.0022401 prot_P50225 [extracellular] + pmet_HMR_2037 [cytosol] => estrone 3-sulfate [cytosol] + H+ [cytosol] + PAP [cytosol] | several | - | SULT1A1 | -
(arm) | estrone 3-sulfate + H2O => pmet_HMR_2038 | cytosol | - | ARSD or STS | -
(No1) | pmet_HMR_2038 [cytosol] + 1.6534e-05 prot_P51689 [extracellular] => estrone [cytosol] + H+ [cytosol] + sulfate [cytosol] | several | - | ARSD | -
(arm) | estrone + H+ + NADPH + O2 => pmet_HMR_2053 | cytosol | - | CYP1B1 or CYP2U1 or CYP2S1 | -
(No1) | 2.1786e-05 prot_Q16678 [extracellular] + pmet_HMR_2053 [cytosol] => 16alpha-hydroxyestrone [cytosol] + H2O [cytosol] + NADP+ [cytosol] | several | - | CYP1B1 | -
(No2) | 2.1786e-05 prot_Q7Z449 [extracellular] + pmet_HMR_2053 [cytosol] => 16alpha-hydroxyestrone [cytosol] + H2O [cytosol] + NADP+ [cytosol] | several | - | CYP2U1 | -
(No3) | 2.1786e-05 prot_Q96SQ9 [extracellular] + pmet_HMR_2053 [cytosol] => 16alpha-hydroxyestrone [cytosol] + H2O [cytosol] + NADP+ [cytosol] | several | - | CYP2S1 | -
(No2) | 4.2867e-05 prot_P08842 [extracellular] + pmet_HMR_2038 [cytosol] => estrone [cytosol] + H+ [cytosol] + sulfate [cytosol] | several | - | STS | -
(No2) | 0.0022401 prot_P0DMM9 [extracellular] + pmet_HMR_2037 [cytosol] => estrone 3-sulfate [cytosol] + H+ [cytosol] + PAP [cytosol] | several | - | SULT1A3 | -
(No2) | 2.1786e-05 prot_Q7Z449 [extracellular] + pmet_HMR_2034 [cytosol] => estrone [cytosol] + formate [cytosol] + H2O [cytosol] + NADP+ [cytosol] | several | - | CYP2U1 | -
(No3) | 2.1786e-05 prot_Q96SQ9 [extracellular] + pmet_HMR_2034 [cytosol] => estrone [cytosol] + formate [cytosol] + H2O [cytosol] + NADP+ [cytosol] | several | - | CYP2S1 | -
(No2) | 2.2694e-06 prot_Q7Z449 [extracellular] + pmet_HMR_2033 [cytosol] => 19-oxoandrostenedione [cytosol] + 2 H2O [cytosol] | several | - | CYP2U1 | -
(No3) | 2.2694e-06 prot_Q96SQ9 [extracellular] + pmet_HMR_2033 [cytosol] => 19-oxoandrostenedione [cytosol] + 2 H2O [cytosol] | several | - | CYP2S1 | -
(No2) | 2.2694e-06 prot_Q7Z449 [extracellular] + pmet_HMR_2032 [cytosol] => 19-hydroxyandrostenedione [cytosol] + H2O [cytosol] | several | - | CYP2U1 | -
(No3) | 2.2694e-06 prot_Q96SQ9 [extracellular] + pmet_HMR_2032 [cytosol] => 19-hydroxyandrostenedione [cytosol] + H2O [cytosol] | several | - | CYP2S1 | -
(arm) | estradiol-17beta + H+ + NADPH + O2 => pmet_HMR_2043 | endoplasmic reticulum | - | CYP1B1 or CYP2U1 or CYP2S1 | -
(No1) | 2.1786e-05 prot_Q16678 [extracellular] + pmet_HMR_2043 [endoplasmic reticulum] => 2-hydroxyestradiol-17beta [endoplasmic reticulum] + H2O [endoplasmic reticulum] + NADP+ [endoplasmic reticulum] | several | - | CYP1B1 | -
(No2) | 2.1786e-05 prot_Q7Z449 [extracellular] + pmet_HMR_2043 [endoplasmic reticulum] => 2-hydroxyestradiol-17beta [endoplasmic reticulum] + H2O [endoplasmic reticulum] + NADP+ [endoplasmic reticulum] | several | - | CYP2U1 | -
(No3) | 2.1786e-05 prot_Q96SQ9 [extracellular] + pmet_HMR_2043 [endoplasmic reticulum] => 2-hydroxyestradiol-17beta [endoplasmic reticulum] + H2O [endoplasmic reticulum] + NADP+ [endoplasmic reticulum] | several | - | CYP2S1 | -
(arm) | estrone + H+ + NADPH + O2 => pmet_HMR_2054 | endoplasmic reticulum | - | CYP1B1 or CYP2U1 or CYP2S1 | -
(No1) | 2.1786e-05 prot_Q16678 [extracellular] + pmet_HMR_2054 [endoplasmic reticulum] => 16alpha-hydroxyestrone [endoplasmic reticulum] + H2O [endoplasmic reticulum] + NADP+ [endoplasmic reticulum] | several | - | CYP1B1 | -
(No2) | 2.1786e-05 prot_Q7Z449 [extracellular] + pmet_HMR_2054 [endoplasmic reticulum] => 16alpha-hydroxyestrone [endoplasmic reticulum] + H2O [endoplasmic reticulum] + NADP+ [endoplasmic reticulum] | several | - | CYP2U1 | -
(No3) | 2.1786e-05 prot_Q96SQ9 [extracellular] + pmet_HMR_2054 [endoplasmic reticulum] => 16alpha-hydroxyestrone [endoplasmic reticulum] + H2O [endoplasmic reticulum] + NADP+ [endoplasmic reticulum] | several | - | CYP2S1 | -
(arm) | 4-hydroxy-17beta-estradiol + SAM => pmet_HMR_2048 | cytosol | - | COMT or LRRC51 | -
(No1) | 0.00028058 prot_P21964 [extracellular] + pmet_HMR_2048 [cytosol] => 4-methoxy-17beta-estradiol [cytosol] + H+ [cytosol] + SAH [cytosol] | several | - | COMT | -
(reversible) (arm) | 4-methoxy-17beta-estradiol + H+ + SAH => pmet_HMR_2048_REV | cytosol | - | COMT or LRRC51 | -
(reversible) (No1) | 0.00028058 prot_P21964 [extracellular] + pmet_HMR_2048_REV [cytosol] => 4-hydroxy-17beta-estradiol [cytosol] + SAM [cytosol] | several | - | COMT | -
(reversible) (No1) | 4-hydroxy-17beta-estradiol [cytosol] + H2O2 [cytosol] + 2.9026e-07 prot_P30041 [extracellular] => 17beta-estradiol-3,4-semiquinone [cytosol] + 2 H2O [cytosol] | several | - | PRDX6 | -
(No1) | 17beta-estradiol-3,4-semiquinone [cytosol] + 2 H2O [cytosol] + 1.3275e-08 prot_P30041 [extracellular] => 4-hydroxy-17beta-estradiol [cytosol] + H2O2 [cytosol] | several | - | PRDX6 | -
(reversible) (No2) | 0.00028058 prot_Q8WZ04 [extracellular] + pmet_HMR_2048_REV [cytosol] => 4-hydroxy-17beta-estradiol [cytosol] + SAM [cytosol] | several | - | LRRC51 | -
(No2) | 0.00028058 prot_Q8WZ04 [extracellular] + pmet_HMR_2048 [cytosol] => 4-methoxy-17beta-estradiol [cytosol] + H+ [cytosol] + SAH [cytosol] | several | - | LRRC51 | -
(arm) | 4-hydroxyestrone + SAM => pmet_HMR_2052 | cytosol | - | COMT or LRRC51 | -
(No1) | 0.00028058 prot_P21964 [extracellular] + pmet_HMR_2052 [cytosol] => 4-methoxyestrone [cytosol] + H+ [cytosol] + SAH [cytosol] | several | - | COMT | -
(reversible) (arm) | 4-methoxyestrone + H+ + SAH => pmet_HMR_2052_REV | cytosol | - | COMT or LRRC51 | -
(reversible) (No1) | 0.00028058 prot_P21964 [extracellular] + pmet_HMR_2052_REV [cytosol] => 4-hydroxyestrone [cytosol] + SAM [cytosol] | several | - | COMT | -
(No1) | 4-hydroxyestrone [cytosol] + H+ [cytosol] + H2O2 [cytosol] + 2.9026e-07 prot_P30041 [extracellular] => estrone-3,4-semiquinone [cytosol] + 2 H2O [cytosol] | several | - | PRDX6 | -
(reversible) (No1) | estrone-3,4-semiquinone [cytosol] + 2 H2O [cytosol] + 1.3275e-08 prot_P30041 [extracellular] => 4-hydroxyestrone [cytosol] + H+ [cytosol] + H2O2 [cytosol] | several | - | PRDX6 | -
(reversible) (No2) | 0.00028058 prot_Q8WZ04 [extracellular] + pmet_HMR_2052_REV [cytosol] => 4-hydroxyestrone [cytosol] + SAM [cytosol] | several | - | LRRC51 | -
(No2) | 0.00028058 prot_Q8WZ04 [extracellular] + pmet_HMR_2052 [cytosol] => 4-methoxyestrone [cytosol] + H+ [cytosol] + SAH [cytosol] | several | - | LRRC51 | -
(arm) | 2-hydroxyestrone + SAM => pmet_HMR_2058 | cytosol | - | COMT or LRRC51 | -
(No1) | 0.00028058 prot_P21964 [extracellular] + pmet_HMR_2058 [cytosol] => 2-methoxyestrone [cytosol] + H+ [cytosol] + SAH [cytosol] | several | - | COMT | -
(reversible) (arm) | 2-methoxyestrone + H+ + SAH => pmet_HMR_2058_REV | cytosol | - | COMT or LRRC51 | -
(reversible) (No1) | 0.00028058 prot_P21964 [extracellular] + pmet_HMR_2058_REV [cytosol] => 2-hydroxyestrone [cytosol] + SAM [cytosol] | several | - | COMT | -
(No1) | 2-hydroxyestrone [cytosol] + H+ [cytosol] + H2O2 [cytosol] + 2.9026e-07 prot_P30041 [extracellular] => estrone-2,3-semiquinone [cytosol] + 2 H2O [cytosol] | several | - | PRDX6 | -
(reversible) (No1) | estrone-2,3-semiquinone [cytosol] + 2 H2O [cytosol] + 1.3275e-08 prot_P30041 [extracellular] => 2-hydroxyestrone [cytosol] + H+ [cytosol] + H2O2 [cytosol] | several | - | PRDX6 | -
(reversible) (arm) | 2-hydroxyestrone + SAM => pmet_HMR_2060_REV | cytosol | - | COMT or LRRC51 | -
(reversible) (No1) | 0.00028058 prot_P21964 [extracellular] + pmet_HMR_2060_REV [cytosol] => 2-hydroxy-3-methoxyestrone [cytosol] + H+ [cytosol] + SAH [cytosol] | several | - | COMT | -
(arm) | 2-hydroxy-3-methoxyestrone + H+ + SAH => pmet_HMR_2060 | cytosol | - | COMT or LRRC51 | -
(No1) | 0.00028058 prot_P21964 [extracellular] + pmet_HMR_2060 [cytosol] => 2-hydroxyestrone [cytosol] + SAM [cytosol] | several | - | COMT | -
(No2) | 0.00028058 prot_Q8WZ04 [extracellular] + pmet_HMR_2060 [cytosol] => 2-hydroxyestrone [cytosol] + SAM [cytosol] | several | - | LRRC51 | -
(reversible) (No2) | 0.00028058 prot_Q8WZ04 [extracellular] + pmet_HMR_2060_REV [cytosol] => 2-hydroxy-3-methoxyestrone [cytosol] + H+ [cytosol] + SAH [cytosol] | several | - | LRRC51 | -
(reversible) (No2) | 0.00028058 prot_Q8WZ04 [extracellular] + pmet_HMR_2058_REV [cytosol] => 2-hydroxyestrone [cytosol] + SAM [cytosol] | several | - | LRRC51 | -
(No2) | 0.00028058 prot_Q8WZ04 [extracellular] + pmet_HMR_2058 [cytosol] => 2-methoxyestrone [cytosol] + H+ [cytosol] + SAH [cytosol] | several | - | LRRC51 | -
(arm) | 2-hydroxyestrone + SAM => pmet_HMR_2059 | endoplasmic reticulum | - | COMT or LRRC51 | -
(No1) | 0.00028058 prot_P21964 [extracellular] + pmet_HMR_2059 [endoplasmic reticulum] => 2-methoxyestrone [endoplasmic reticulum] + H+ [endoplasmic reticulum] + SAH [endoplasmic reticulum] | several | - | COMT | -
(reversible) (arm) | 2-methoxyestrone + H+ + SAH => pmet_HMR_2059_REV | endoplasmic reticulum | - | COMT or LRRC51 | -
(reversible) (No1) | 0.00028058 prot_P21964 [extracellular] + pmet_HMR_2059_REV [endoplasmic reticulum] => 2-hydroxyestrone [endoplasmic reticulum] + SAM [endoplasmic reticulum] | several | - | COMT | -
(No1) | 2-hydroxyestrone [endoplasmic reticulum] + H+ [endoplasmic reticulum] + H2O2 [endoplasmic reticulum] + 2.9026e-07 prot_P30041 [extracellular] => estrone-2,3-semiquinone [endoplasmic reticulum] + 2 H2O [endoplasmic reticulum] | several | - | PRDX6 | -
(reversible) (No1) | estrone-2,3-semiquinone [endoplasmic reticulum] + 2 H2O [endoplasmic reticulum] + 1.3275e-08 prot_P30041 [extracellular] => 2-hydroxyestrone [endoplasmic reticulum] + H+ [endoplasmic reticulum] + H2O2 [endoplasmic reticulum] | several | - | PRDX6 | -
(reversible) (No2) | 0.00028058 prot_Q8WZ04 [extracellular] + pmet_HMR_2059_REV [endoplasmic reticulum] => 2-hydroxyestrone [endoplasmic reticulum] + SAM [endoplasmic reticulum] | several | - | LRRC51 | -
(No2) | 0.00028058 prot_Q8WZ04 [extracellular] + pmet_HMR_2059 [endoplasmic reticulum] => 2-methoxyestrone [endoplasmic reticulum] + H+ [endoplasmic reticulum] + SAH [endoplasmic reticulum] | several | - | LRRC51 | -
(arm) | 2-hydroxyestrone-1-S-glutathione => pmet_HMR_2068 | cytosol | - | GSTP1 or GSTZ1 or GSTM3 or MGST3 or GSTO1 or GSTM4 or GSTK1 | -
(No1) | 2.8935e-08 prot_P09211 [extracellular] + pmet_HMR_2068 [cytosol] => estrone-2,3-quinone [cytosol] + GSH [cytosol] | several | - | GSTP1 | -
(reversible) (arm) | estrone-2,3-quinone + GSH => pmet_HMR_2068_REV | cytosol | - | GSTP1 or GSTZ1 or GSTM3 or MGST3 or GSTO1 or GSTM4 or GSTK1 | -
(reversible) (No1) | 2.0276e-07 prot_P09211 [extracellular] + pmet_HMR_2068_REV [cytosol] => 2-hydroxyestrone-1-S-glutathione [cytosol] | several | - | GSTP1 | -
(reversible) (No2) | 2.0276e-07 prot_O43708 [extracellular] + pmet_HMR_2068_REV [cytosol] => 2-hydroxyestrone-1-S-glutathione [cytosol] | several | - | GSTZ1 | -
(reversible) (No3) | 2.0276e-07 prot_P21266 [extracellular] + pmet_HMR_2068_REV [cytosol] => 2-hydroxyestrone-1-S-glutathione [cytosol] | several | - | GSTM3 | -
(reversible) (No4) | 2.0276e-07 prot_O14880 [extracellular] + pmet_HMR_2068_REV [cytosol] => 2-hydroxyestrone-1-S-glutathione [cytosol] | several | - | MGST3 | -
(reversible) (No5) | 2.0276e-07 prot_P78417 [extracellular] + pmet_HMR_2068_REV [cytosol] => 2-hydroxyestrone-1-S-glutathione [cytosol] | several | - | GSTO1 | -
(reversible) (No6) | 2.0276e-07 prot_Q03013 [extracellular] + pmet_HMR_2068_REV [cytosol] => 2-hydroxyestrone-1-S-glutathione [cytosol] | several | - | GSTM4 | -
(reversible) (No7) | 2.0276e-07 prot_Q9Y2Q3 [extracellular] + pmet_HMR_2068_REV [cytosol] => 2-hydroxyestrone-1-S-glutathione [cytosol] | several | - | GSTK1 | -
(reversible) (arm) | estrone-2,3-quinone + GSH => pmet_HMR_2072_REV | cytosol | - | GSTP1 or GSTZ1 or GSTM3 or MGST3 or GSTO1 or GSTM4 or GSTK1 | -
(reversible) (No1) | 2.0276e-07 prot_P09211 [extracellular] + pmet_HMR_2072_REV [cytosol] => 2-hydroxyestrone-4-S-glutathione [cytosol] | several | - | GSTP1 | -
(arm) | 2-hydroxyestrone-4-S-glutathione => pmet_HMR_2072 | cytosol | - | GSTP1 or GSTZ1 or GSTM3 or MGST3 or GSTO1 or GSTM4 or GSTK1 | -
(No1) | 2.8935e-08 prot_P09211 [extracellular] + pmet_HMR_2072 [cytosol] => estrone-2,3-quinone [cytosol] + GSH [cytosol] | several | - | GSTP1 | -
(arm) | 17beta-estradiol-3,4-quinone + GSH => pmet_HMR_2095 | cytosol | - | GSTP1 or GSTZ1 or GSTM3 or MGST3 or GSTO1 or GSTM4 or GSTK1 | -
(No1) | 2.0276e-07 prot_P09211 [extracellular] + pmet_HMR_2095 [cytosol] => 4-hydroxy-17beta-estradiol-2-S-glutathione [cytosol] | several | - | GSTP1 | -
(reversible) (arm) | 4-hydroxy-17beta-estradiol-2-S-glutathione => pmet_HMR_2095_REV | cytosol | - | GSTP1 or GSTZ1 or GSTM3 or MGST3 or GSTO1 or GSTM4 or GSTK1 | -
(reversible) (No1) | 2.8935e-08 prot_P09211 [extracellular] + pmet_HMR_2095_REV [cytosol] => 17beta-estradiol-3,4-quinone [cytosol] + GSH [cytosol] | several | - | GSTP1 | -
(arm) | 17beta-estradiol-2,3-quinone + GSH => pmet_HMR_2106 | cytosol | - | GSTP1 or GSTZ1 or GSTM3 or MGST3 or GSTO1 or GSTM4 or GSTK1 | -
(No1) | 2.0276e-07 prot_P09211 [extracellular] + pmet_HMR_2106 [cytosol] => 2-hydroxy-17beta-estradiol-4-S-glutathione [cytosol] | several | - | GSTP1 | -
(reversible) (arm) | 2-hydroxy-17beta-estradiol-4-S-glutathione => pmet_HMR_2106_REV | cytosol | - | GSTP1 or GSTZ1 or GSTM3 or MGST3 or GSTO1 or GSTM4 or GSTK1 | -
(reversible) (No1) | 2.8935e-08 prot_P09211 [extracellular] + pmet_HMR_2106_REV [cytosol] => 17beta-estradiol-2,3-quinone [cytosol] + GSH [cytosol] | several | - | GSTP1 | -
(arm) | 17beta-estradiol-2,3-quinone + GSH => pmet_HMR_2110 | cytosol | - | GSTP1 or GSTZ1 or GSTM3 or MGST3 or GSTO1 or GSTM4 or GSTK1 | -
(No1) | 2.0276e-07 prot_P09211 [extracellular] + pmet_HMR_2110 [cytosol] => 2-hydroxy-17beta-estradiol-1-S-glutathione [cytosol] | several | - | GSTP1 | -
(reversible) (arm) | 2-hydroxy-17beta-estradiol-1-S-glutathione => pmet_HMR_2110_REV | cytosol | - | GSTP1 or GSTZ1 or GSTM3 or MGST3 or GSTO1 or GSTM4 or GSTK1 | -
(reversible) (No1) | 2.8935e-08 prot_P09211 [extracellular] + pmet_HMR_2110_REV [cytosol] => 17beta-estradiol-2,3-quinone [cytosol] + GSH [cytosol] | several | - | GSTP1 | -
(reversible) (arm) | estrone-3,4-quinone + GSH => pmet_HMR_2083_REV | cytosol | - | GSTP1 or GSTZ1 or GSTM3 or MGST3 or GSTO1 or GSTM4 or GSTK1 | -
(reversible) (No1) | 2.0276e-07 prot_P09211 [extracellular] + pmet_HMR_2083_REV [cytosol] => 4-hydroxyestrone-2-S-glutathione [cytosol] | several | - | GSTP1 | -
(arm) | 4-hydroxyestrone-2-S-glutathione => pmet_HMR_2083 | cytosol | - | GSTP1 or GSTZ1 or GSTM3 or MGST3 or GSTO1 or GSTM4 or GSTK1 | -
(No1) | 2.8935e-08 prot_P09211 [extracellular] + pmet_HMR_2083 [cytosol] => estrone-3,4-quinone [cytosol] + GSH [cytosol] | several | - | GSTP1 | -
(No2) | 2.8935e-08 prot_O43708 [extracellular] + pmet_HMR_2083 [cytosol] => estrone-3,4-quinone [cytosol] + GSH [cytosol] | several | - | GSTZ1 | -
(No3) | 2.8935e-08 prot_P21266 [extracellular] + pmet_HMR_2083 [cytosol] => estrone-3,4-quinone [cytosol] + GSH [cytosol] | several | - | GSTM3 | -
(No4) | 2.8935e-08 prot_O14880 [extracellular] + pmet_HMR_2083 [cytosol] => estrone-3,4-quinone [cytosol] + GSH [cytosol] | several | - | MGST3 | -
(No5) | 2.8935e-08 prot_P78417 [extracellular] + pmet_HMR_2083 [cytosol] => estrone-3,4-quinone [cytosol] + GSH [cytosol] | several | - | GSTO1 | -
(No6) | 2.8935e-08 prot_Q03013 [extracellular] + pmet_HMR_2083 [cytosol] => estrone-3,4-quinone [cytosol] + GSH [cytosol] | several | - | GSTM4 | -
(No7) | 2.8935e-08 prot_Q9Y2Q3 [extracellular] + pmet_HMR_2083 [cytosol] => estrone-3,4-quinone [cytosol] + GSH [cytosol] | several | - | GSTK1 | -
(reversible) (No2) | 2.0276e-07 prot_O43708 [extracellular] + pmet_HMR_2083_REV [cytosol] => 4-hydroxyestrone-2-S-glutathione [cytosol] | several | - | GSTZ1 | -
(reversible) (No3) | 2.0276e-07 prot_P21266 [extracellular] + pmet_HMR_2083_REV [cytosol] => 4-hydroxyestrone-2-S-glutathione [cytosol] | several | - | GSTM3 | -
(reversible) (No4) | 2.0276e-07 prot_O14880 [extracellular] + pmet_HMR_2083_REV [cytosol] => 4-hydroxyestrone-2-S-glutathione [cytosol] | several | - | MGST3 | -
(reversible) (No5) | 2.0276e-07 prot_P78417 [extracellular] + pmet_HMR_2083_REV [cytosol] => 4-hydroxyestrone-2-S-glutathione [cytosol] | several | - | GSTO1 | -
(reversible) (No6) | 2.0276e-07 prot_Q03013 [extracellular] + pmet_HMR_2083_REV [cytosol] => 4-hydroxyestrone-2-S-glutathione [cytosol] | several | - | GSTM4 | -
(reversible) (No7) | 2.0276e-07 prot_Q9Y2Q3 [extracellular] + pmet_HMR_2083_REV [cytosol] => 4-hydroxyestrone-2-S-glutathione [cytosol] | several | - | GSTK1 | -
(reversible) (No2) | 2.8935e-08 prot_O43708 [extracellular] + pmet_HMR_2110_REV [cytosol] => 17beta-estradiol-2,3-quinone [cytosol] + GSH [cytosol] | several | - | GSTZ1 | -
(reversible) (No3) | 2.8935e-08 prot_P21266 [extracellular] + pmet_HMR_2110_REV [cytosol] => 17beta-estradiol-2,3-quinone [cytosol] + GSH [cytosol] | several | - | GSTM3 | -
(reversible) (No4) | 2.8935e-08 prot_O14880 [extracellular] + pmet_HMR_2110_REV [cytosol] => 17beta-estradiol-2,3-quinone [cytosol] + GSH [cytosol] | several | - | MGST3 | -
(reversible) (No5) | 2.8935e-08 prot_P78417 [extracellular] + pmet_HMR_2110_REV [cytosol] => 17beta-estradiol-2,3-quinone [cytosol] + GSH [cytosol] | several | - | GSTO1 | -
(reversible) (No6) | 2.8935e-08 prot_Q03013 [extracellular] + pmet_HMR_2110_REV [cytosol] => 17beta-estradiol-2,3-quinone [cytosol] + GSH [cytosol] | several | - | GSTM4 | -
(reversible) (No7) | 2.8935e-08 prot_Q9Y2Q3 [extracellular] + pmet_HMR_2110_REV [cytosol] => 17beta-estradiol-2,3-quinone [cytosol] + GSH [cytosol] | several | - | GSTK1 | -
(No2) | 2.0276e-07 prot_O43708 [extracellular] + pmet_HMR_2110 [cytosol] => 2-hydroxy-17beta-estradiol-1-S-glutathione [cytosol] | several | - | GSTZ1 | -
(No3) | 2.0276e-07 prot_P21266 [extracellular] + pmet_HMR_2110 [cytosol] => 2-hydroxy-17beta-estradiol-1-S-glutathione [cytosol] | several | - | GSTM3 | -
(No4) | 2.0276e-07 prot_O14880 [extracellular] + pmet_HMR_2110 [cytosol] => 2-hydroxy-17beta-estradiol-1-S-glutathione [cytosol] | several | - | MGST3 | -
(No5) | 2.0276e-07 prot_P78417 [extracellular] + pmet_HMR_2110 [cytosol] => 2-hydroxy-17beta-estradiol-1-S-glutathione [cytosol] | several | - | GSTO1 | -
(No6) | 2.0276e-07 prot_Q03013 [extracellular] + pmet_HMR_2110 [cytosol] => 2-hydroxy-17beta-estradiol-1-S-glutathione [cytosol] | several | - | GSTM4 | -
(No7) | 2.0276e-07 prot_Q9Y2Q3 [extracellular] + pmet_HMR_2110 [cytosol] => 2-hydroxy-17beta-estradiol-1-S-glutathione [cytosol] | several | - | GSTK1 | -
(reversible) (No2) | 2.8935e-08 prot_O43708 [extracellular] + pmet_HMR_2106_REV [cytosol] => 17beta-estradiol-2,3-quinone [cytosol] + GSH [cytosol] | several | - | GSTZ1 | -
(reversible) (No3) | 2.8935e-08 prot_P21266 [extracellular] + pmet_HMR_2106_REV [cytosol] => 17beta-estradiol-2,3-quinone [cytosol] + GSH [cytosol] | several | - | GSTM3 | -
(reversible) (No4) | 2.8935e-08 prot_O14880 [extracellular] + pmet_HMR_2106_REV [cytosol] => 17beta-estradiol-2,3-quinone [cytosol] + GSH [cytosol] | several | - | MGST3 | -
(reversible) (No5) | 2.8935e-08 prot_P78417 [extracellular] + pmet_HMR_2106_REV [cytosol] => 17beta-estradiol-2,3-quinone [cytosol] + GSH [cytosol] | several | - | GSTO1 | -
(reversible) (No6) | 2.8935e-08 prot_Q03013 [extracellular] + pmet_HMR_2106_REV [cytosol] => 17beta-estradiol-2,3-quinone [cytosol] + GSH [cytosol] | several | - | GSTM4 | -
(reversible) (No7) | 2.8935e-08 prot_Q9Y2Q3 [extracellular] + pmet_HMR_2106_REV [cytosol] => 17beta-estradiol-2,3-quinone [cytosol] + GSH [cytosol] | several | - | GSTK1 | -
(No2) | 2.0276e-07 prot_O43708 [extracellular] + pmet_HMR_2106 [cytosol] => 2-hydroxy-17beta-estradiol-4-S-glutathione [cytosol] | several | - | GSTZ1 | -
(No3) | 2.0276e-07 prot_P21266 [extracellular] + pmet_HMR_2106 [cytosol] => 2-hydroxy-17beta-estradiol-4-S-glutathione [cytosol] | several | - | GSTM3 | -
(No4) | 2.0276e-07 prot_O14880 [extracellular] + pmet_HMR_2106 [cytosol] => 2-hydroxy-17beta-estradiol-4-S-glutathione [cytosol] | several | - | MGST3 | -
(No5) | 2.0276e-07 prot_P78417 [extracellular] + pmet_HMR_2106 [cytosol] => 2-hydroxy-17beta-estradiol-4-S-glutathione [cytosol] | several | - | GSTO1 | -
(No6) | 2.0276e-07 prot_Q03013 [extracellular] + pmet_HMR_2106 [cytosol] => 2-hydroxy-17beta-estradiol-4-S-glutathione [cytosol] | several | - | GSTM4 | -
(No7) | 2.0276e-07 prot_Q9Y2Q3 [extracellular] + pmet_HMR_2106 [cytosol] => 2-hydroxy-17beta-estradiol-4-S-glutathione [cytosol] | several | - | GSTK1 | -
(reversible) (No2) | 2.8935e-08 prot_O43708 [extracellular] + pmet_HMR_2095_REV [cytosol] => 17beta-estradiol-3,4-quinone [cytosol] + GSH [cytosol] | several | - | GSTZ1 | -
(reversible) (No3) | 2.8935e-08 prot_P21266 [extracellular] + pmet_HMR_2095_REV [cytosol] => 17beta-estradiol-3,4-quinone [cytosol] + GSH [cytosol] | several | - | GSTM3 | -
(reversible) (No4) | 2.8935e-08 prot_O14880 [extracellular] + pmet_HMR_2095_REV [cytosol] => 17beta-estradiol-3,4-quinone [cytosol] + GSH [cytosol] | several | - | MGST3 | -
(reversible) (No5) | 2.8935e-08 prot_P78417 [extracellular] + pmet_HMR_2095_REV [cytosol] => 17beta-estradiol-3,4-quinone [cytosol] + GSH [cytosol] | several | - | GSTO1 | -
(reversible) (No6) | 2.8935e-08 prot_Q03013 [extracellular] + pmet_HMR_2095_REV [cytosol] => 17beta-estradiol-3,4-quinone [cytosol] + GSH [cytosol] | several | - | GSTM4 | -
(reversible) (No7) | 2.8935e-08 prot_Q9Y2Q3 [extracellular] + pmet_HMR_2095_REV [cytosol] => 17beta-estradiol-3,4-quinone [cytosol] + GSH [cytosol] | several | - | GSTK1 | -

Subsystem: Estrogen metabolism